Organism: Escherichia coli W
Category: Metabolite Pathway / Metabolic
Propagated by homology from PW001045

Description
Phospholipids are membrane components in E. coli. The major phospholipids of E. coli are phosphatidylethanolamine, phosphatidylglycerol, and cardiolipin. All phospholipids contain sn-glycerol-3-phosphate esterified with fatty acids at the sn-1 and sn-2 positions. The reaction starts from a glycerone phosphate (dihydroxyacetone phosphate) produced in glycolysis. The glycerone phosphate is transformed into an sn-glycerol 3-phosphate (glycerol 3 phosphate) by NADPH-driven glycerol-3-phosphate dehydrogenase. sn-Glycerol 3-phosphate is transformed to a 1-acyl-sn-glycerol 3-phosphate (lysophosphatidic acid). This can be achieved by an sn-glycerol-3-phosphate acyltransferase that interacts either with a long-chain acyl-CoA or with an acyl-[acp]. The 1-acyl-sn-glycerol 3-phosphate is transformed into a 1,2-diacyl-sn-glycerol 3-phosphate (phosphatidic acid) through a 1-acylglycerol-3-phosphate O-acyltransferase. This compound is then converted into a CPD-diacylglycerol through a CTP phosphatidate cytididyltransferase. CPD-diacylglycerol can be transformed either into an L-1-phosphatidylserine or an L-1-phosphatidylglycerol-phosphate through a phosphatidylserine synthase or a phosphatidylglycerophosphate synthase, respectively. The L-1-phosphatidylserine transforms into L-1-phosphatidylethanolamine through a phosphatidylserine decarboxylase. On the other hand, L-1-phosphatidylglycerol-phosphate gets transformed into an L-1-phosphatidyl-glycerol through a phosphatidylglycerophosphatase. These 2 products combine to produce a cardiolipin and an ethanolamine. The L-1 phosphatidyl-glycerol can also interact with cardiolipin synthase resulting in a glycerol and a cardiolipin.

References
PMID 8041620, PMID 9278503, PMID 16738553, PMID 10074094, PMID 6251087, PMID 6997313, PMID 1557036, PMID 2995358, PMID 2002065, PMID 9205837, PMID 3042771, PMID 7610040, PMID 3003065, PMID 8195097, PMID 9097040, PMID 2846511, PMID 8940025

Pathway: Phospholipid Biosynthesis CL(14:0/18:1(9Z)/14:0/17:0cycw7) (SMP0647293, PW687638)